1283.980 (emmamglass/Bacterial_Pathogens_GENRE_Database): Lysine degradation
Organism: Staphylococcus haemolyticus
6 reactions and 5 genes.
The model file names no subsystems; reactions are grouped by the subsystem or pathway that their identifiers have in BiGG, VMH, KEGG or MetaCyc, so a group may be only a fragment of its pathway.
The model names genes by KEGG entries, such as sha:SH1493. These are probably homologs, not this organism's own genes.

- Glutaryl-CoA + Dihydrolipoamide ⇌ S-Glutaryldihydrolipoamide-E + CoA + H+ in the cytosol. 2-oxoacid dehydrogenase family protein (EC 2.3.1.61), encoded by sha:SH1493.
- Lipoamide + 2-Oxoadipate ⇌ CO2 + S-Glutaryldihydrolipoamide-E in the cytosol. 2-Oxoglutarate Dehydrogenase E1 Component, Putative / Oxoglutarate Decarboxylase, Putative / Alpha-Ketoglutaric Dehydrogenase, Putative (EC 1.2.4.2), encoded by sha:SH1492.
- 2,5-Diaminohexanoate + H2O + NAD ⇌ 2-Amino-5-oxohexanoate + NADH + NH3 + H+ in the cytosol. 2,5-Diaminohexanoate:NAD+ oxidoreductase (deaminating) (EC 1.4.1.12), encoded by mdu:MDUV_00200.
- H2O + NADP + 2,5-Diaminohexanoate ⇌ NADPH + NH3 + H+ + 2-Amino-5-oxohexanoate in the cytosol. 2,5-Diaminohexanoate:NADP+ oxidoreductase (deaminating) (EC 1.4.1.12), encoded by mdu:MDUV_00200.
- D-Lysine + 2-Oxo acid ⇌ 2-Oxo-6-aminocaproate + D-Amino acid in the cytosol. D-Lysine:2-oxocarboxylate aminotransferase (EC 2.6.1.21), encoded by sha:SH1172.
- 5-Oxopentanoate + H2O + NAD ⇌ Glutarate + NADH + 2 H+ in the cytosol. glutarate-semialdehyde:NAD+ oxidoreductase (EC 1.2.1.20), encoded by sha:SH0214.

Genes: sha:SH1493, mdu:MDUV_00200, sha:SH1172, sha:SH1492, sha:SH0214